Glutathione metabolism in Enterococcus faecalis B2949
Subsystem of AGORA2 Enterococcus faecalis B2949, a genome-scale metabolic model of Enterococcus faecalis B2949, version 2.01. It holds 4 reactions and 4 genes.

reaction | equation | compartment | EC | gene rule | PMID
AMPTASECG: Alanyl Aminopeptidase (Cys-Gly) | L-cysteinylglycine + H2O → L-cysteine + Glycine | cytosol | 3.4.11.1, 3.4.11.2, 3.4.11.23, 3.4.13.-, 3.4.13.18 | SOU_RS14510 or SOU_RS08540 | -
GLUCYS: Gamma-Glutamylcysteine Synthetase | ATP + L-cysteine + L-glutamate → ADP + gamma-L-Glutamyl-L-cysteine + H+ + phosphate | cytosol | 6.3.2.2 | SOU_RS18640 | -
GTHS: Glutathione Synthetase | ATP + gamma-L-Glutamyl-L-cysteine + Glycine → ADP + Reduced glutathione + H+ + phosphate | cytosol | 6.3.2.3 | SOU_RS18640 | -
GTHRD: glutathione disulfide reductase | 2 Reduced glutathione + NADP+ ⇌ Oxidized glutathione + H+ + NADPH | cytosol | 1.8.1.7 | SOU_RS19445 | -